Pathway: Nonribosomal peptide structures - Mesorhizobium ciceri CC1192
KEGG pathway mcic01054
Organism: Mesorhizobium ciceri CC1192 (Prokaryotes > Bacteria > Alphaproteobacteria > Mesorhizobium)
Derived from the reference map by orthology, which does not show that the pathway is active here.
Class: Metabolism > Metabolism of terpenoids and polyketides

Genes:
  A4R28_01195: aspartate racemase [K01779; EC 5.1.1.13]
